One subsystem of AGORA2 Staphylococcus aureus subsp aureus WW2703 97, a genome-scale metabolic model of Staphylococcus aureus subsp aureus WW2703 97, version 2.01: 34 reactions and 26 genes.

reaction | equation | compartment | EC | gene rule | PMID
(S)-2-methylbutanoyl-CoA:enzyme N6-(dihydrolipoyl)lysine S-(2-methylbutanoyl)transferase | 2-methylbutanoyl-CoA(4-) + dihydrolipoamide <=> S-(2-Methylbutanoyl)-dihydrolipoamide + Coenzyme A | cytosol | 2.3.1.168 | SAYG_RS13145 | -
3-methylbutanoyl-CoA:enzyme N6-(dihydrolipoyl)lysine | dihydrolipoamide + Isovaleryl-CoA <=> S-(2-Methylbutanoyl)-dihydrolipoamide + Coenzyme A | cytosol | 2.3.1.168 | SAYG_RS13145 | -
LPAMMBT2 | 2-Methyl-1-hydroxybutyl-TPP + lipoamide <=> S-(2-Methylbutanoyl)-dihydrolipoamide + Thiamine diphosphate | cytosol | 1.2.4.4 | SAYG_RS13155 and SAYG_RS13150 | -
Branched-chain alpha-keto acid dehydrogenase, E1 component, beta subunit (EC 1.2.4.4) | 3-methyl-2-oxobutanoate + proton + Thiamine diphosphate => 2-Methyl-1-hydroxypropyl-TPP + Carbon dioxide | cytosol | 1.2.4.4 | SAYG_RS13150 and SAYG_RS13155 | -
LPAMMPT | 2-Methyl-1-hydroxypropyl-TPP + lipoamide <=> S-(2-Methylpropanoyl)-dihydrolipoamide + Thiamine diphosphate | cytosol | 1.2.4.4 | SAYG_RS13150 and SAYG_RS13155 | -
2-methylpropanoyl-coa[c]:enzyme N6-(dihydrolipoyl)lysine | dihydrolipoamide + isobutyryl-CoA(4-) <=> S-(2-Methylpropanoyl)-dihydrolipoamide + Coenzyme A | cytosol | 2.3.1.168 | SAYG_RS13145 | -
3 methyl 2 oxopentanoate decarboxylase | 3-methyl-2-oxopentanoate + proton + Thiamine diphosphate => 2-Methyl-1-hydroxybutyl-TPP + Carbon dioxide | cytosol | 1.2.4.4 | SAYG_RS13150 and SAYG_RS13155 | -
4-methyl-2-oxopentanoate decarboxylase | 4-methyl-2-oxopentanoate + proton + Thiamine diphosphate => 3-Methyl-1-hydroxybutyl-TPP + Carbon dioxide | cytosol | 1.2.4.4 | SAYG_RS13150 and SAYG_RS13155 | -
LPAMMBT | 3-Methyl-1-hydroxybutyl-TPP + lipoamide <=> S-(3-Methylbutanoyl)-dihydrolipoamide + Thiamine diphosphate | cytosol | 1.2.4.4 | SAYG_RS13155 and SAYG_RS13150 | -
(S)-2-Aceto-2-hydroxybutanoate pyruvate-lyase (carboxylating) | 2-Oxobutanoate + Hydroxy ethyl Thiamin diphosphate <=> (S)-2-Aceto-2-hydroxybutanoate + Thiamine diphosphate | cytosol | 2.2.1.6 | 585161.3.1880_6.peg or 585161.3.1881_7.peg | -
(S)-2-Aceto-2-hydroxybutanoate isomerase | (S)-2-Aceto-2-hydroxybutanoate <=> (R)-3-Hydroxy-3-methyl-2-oxopentanoate | cytosol | 1.1.1.86, 5.4.99.3 | SAYG_RS15830 | -
(R)-2,3-Dihydroxy-3-methylpentanoate:NADP+ oxidoreductase | (R)-2,3-Dihydroxy-3-methylpentanoate + Nicotinamide adenine dinucleotide phosphate <=> (R)-3-Hydroxy-3-methyl-2-oxopentanoate + proton + Nicotinamide adenine dinucleotide phosphate - reduced | cytosol | 1.1.1.86 | SAYG_RS15830 | -
ketol-acid reductoisomerase (2-Acetolactate) | (S)-2-Aceto-2-hydroxybutanoate + proton + Nicotinamide adenine dinucleotide phosphate - reduced <=> (R)-2,3-Dihydroxy-3-methylpentanoate + Nicotinamide adenine dinucleotide phosphate | cytosol | 1.1.1.86 | 585161.3.1882.peg | -
Dihydroxy-acid dehydratase (2,3-dihydroxy-3-methylpentanoate) | (R)-2,3-Dihydroxy-3-methylpentanoate => 3-methyl-2-oxopentanoate + Water | cytosol | 4.2.1.9 | 585161.3.1879.peg | -
Isoleucine Transaminase | 2-Oxoglutarate + L-isoleucine <=> 3-methyl-2-oxopentanoate + L-glutamate | cytosol | 2.6.1.42 | 585161.3.417_18.peg | -
Leucine Transaminase | 2-Oxoglutarate + L-leucine <=> 4-methyl-2-oxopentanoate + L-glutamate | cytosol | 2.6.1.42, 2.6.1.6, 2.6.1.67 | 585161.3.417_18.peg | -
Valine Transaminase | 2-Oxoglutarate + L-valine <=> 3-methyl-2-oxobutanoate + L-glutamate | cytosol | 2.6.1.42, 2.6.1.6 | 585161.3.417_18.peg | -
3-methyl-2-oxobutanoate synthase | 3-Carboxy-3-hydroxy-4-methylpentanoate + Coenzyme A + proton <=> 3-methyl-2-oxobutanoate + Acetyl-CoA + Water | cytosol | 2.3.3.13, 4.1.3.12 | 585161.3.1883.peg | -
pyruvatethiamin diphosphate acetaldehydetransferase | proton + Pyruvate + Thiamine diphosphate => Carbon dioxide + Hydroxy ethyl Thiamin diphosphate | cytosol | 2.2.1.6 | SAYG_RS06940 or (SAYG_RS15820 and SAYG_RS15825) or SAYG_RS16610 or (SAYG_RS11055 and SAYG_RS11060) | -
2-Acetolactate pyruvate-lyase (carboxylating) | (S)-2-Acetolactate + Thiamine diphosphate <=> Hydroxy ethyl Thiamin diphosphate + Pyruvate | cytosol | 2.2.1.6 | 585161.3.1880_6.peg or 585161.3.1881_7.peg | -
Lipoamide synthase | S-Acetyldihydrolipoamide + Thiamine diphosphate => Hydroxy ethyl Thiamin diphosphate + lipoamide | cytosol | 1.2.4.1 | SAYG_RS11055 and SAYG_RS11060 | -
(S)-2-methylbutanoyl-CoA:oxygen 2,3-oxidoreductase | 2 2-methylbutanoyl-CoA(4-) + O2 => 2 2-methylcrotonoyl-CoA(4-) + 2 Water | cytosol | 1.3.8.1 | SAYG_RS06870 or SAYG_RS16970 | -
acyl-CoA dehydrogenase (Isobutiryl-CoA) | 2 isobutyryl-CoA(4-) + O2 => 2 2-Methylprop-2-enoyl-CoA + 2 Water | cytosol | 1.3.8.1 | SAYG_RS16970 or SAYG_RS06870 | -
dihydroxy-acid dehydratase (2,3-dihydroxy-3-methylbutanoate) | (R)-2,3-Dihydroxy-3-methylbutanoate => 3-methyl-2-oxobutanoate + Water | cytosol | 4.2.1.9 | 585161.3.1879.peg | -
3 hydroxyisobutyrate dehydrogenase | 3-hydroxy-2-methylpropanoate + Nicotinamide adenine dinucleotide => 2-methyl-3-oxopropanoate + proton + Nicotinamide adenine dinucleotide - reduced | cytosol | 1.1.1.31 | SAYG_RS07115 or SAYG_RS17280 | -
(2R,3S)-3-methylmalate:NAD+ oxidoreductase | D-erythro-3-Methylmalate + Nicotinamide adenine dinucleotide => 2-Oxobutanoate + Carbon dioxide + Nicotinamide adenine dinucleotide - reduced | cytosol | - | 585161.3.1884.peg | -
3-isopropylmalate dehydrogenase (EC 1.1.1.85) | 3-Carboxy-2-hydroxy-4-methylpentanoate + Nicotinamide adenine dinucleotide <=> 3-Carboxy-4-methyl-2-oxopentanoate + proton + Nicotinamide adenine dinucleotide - reduced | cytosol | 1.1.1.85 | 585161.3.1884.peg | -
2-Oxo-4-methyl-3-carboxypentanoate decarboxylation | 3-Carboxy-4-methyl-2-oxopentanoate + proton => 4-methyl-2-oxopentanoate + Carbon dioxide | cytosol | 1.1.1.85 | - | -
3-isopropylmalate dehydratase | 3-Carboxy-2-hydroxy-4-methylpentanoate <=> 2-Isopropylmaleate + Water | cytosol | 4.2.1.33 | 585161.3.1885_15.peg or 585161.3.1886_16.peg | -
2-isopropylmalate hydratase | 2-Isopropylmaleate + Water <=> 3-Carboxy-3-hydroxy-4-methylpentanoate | cytosol | 4.2.1.33 | 585161.3.1885_15.peg or 585161.3.1886_16.peg | -
ketol-acid reductoisomerase (2,3-dihydroxy-3-methylbutanoate) | (R)-2,3-Dihydroxy-3-methylbutanoate + Nicotinamide adenine dinucleotide phosphate <=> (S)-2-Acetolactate + proton + Nicotinamide adenine dinucleotide phosphate - reduced | cytosol | 1.1.1.86 | 585161.3.1882.peg | -
(S)-2-Acetolactate isomerase | (S)-2-Acetolactate <=> 2-Oxo-3-hydroxyisovalerate | cytosol | 5.4.99.3, 1.1.1.86 | 585161.3.1882.peg | -
ketol-acid reductoisomerase (2,3-dihydroxy-3-methylbutanoate) | (R)-2,3-Dihydroxy-3-methylbutanoate + Nicotinamide adenine dinucleotide phosphate <=> 2-Oxo-3-hydroxyisovalerate + proton + Nicotinamide adenine dinucleotide phosphate - reduced | cytosol | 1.1.1.86 | 585161.3.1882.peg | -
2-Methylacetyl-CoA thiolase | 2-methylacetoacetyl-CoA(4-) + Coenzyme A => Acetyl-CoA + Propanoyl-CoA | cytosol | 2.3.1.16 | SAYG_RS07710 or SAYG_RS07110 or SAYG_RS08770 | -

Subsystem: Valine, leucine, and isoleucine metabolism